Gut microbiome atlas model msp_0221: Valine, leucine and isoleucine degradation
Organism: Acidaminococcus intestini (metagenomic species pangenome msp_0221)
6 reactions.
The model file names no subsystems; reactions are grouped by the subsystem or pathway that their identifiers have in BiGG, VMH, KEGG or MetaCyc, so a group may be only a fragment of its pathway.

1. L-Leucine:2-oxoglutarate aminotransferase (rxn00806), EC 2.6.1.42, 2.6.1.6, 2.6.1.67
   2-Oxoglutarate + L-Leucine ⇌ L-Glutamate + 4MOP  (cytosol)

2. L-Valine:2-oxoglutarate aminotransferase (rxn00903), EC 2.6.1.42, 2.6.1.6
   2-Oxoglutarate + L-Valine ⇌ L-Glutamate + 3-Methyl-2-oxobutanoate  (cytosol)

3. L-Isoleucine:2-oxoglutarate aminotransferase (rxn01575), EC 2.6.1.42
   2-Oxoglutarate + L-Isoleucine ⇌ L-Glutamate + 3MOP  (cytosol)

4. Propanoyl-CoA:carbon-dioxide ligase (ADP-forming) (rxn01355), EC 6.4.1.3
   ATP + Propionyl-CoA + H2CO3 → ADP + Phosphate + H+ + D-methylmalonyl-CoA  (cytosol)

5. (S)-Methylmalonate semialdehyde:NAD+ oxidoreductase (rxn02729), EC 1.2.1.3
   H2O + NAD + 3-Oxo-2-methylpropanoate → NADH + 2 H+ + Methylmalonate  (cytosol)

6. 3-Methylbutanoyl-CoA:(acceptor) 2,3-oxidoreductase (rxn02866), EC 1.3.99.3, 1.3.99.10
   FADH2 + Dimethylacryloyl-CoA → FAD + Isovaleryl-CoA  (cytosol)